Isoflavonoid biosynthesis in Streptomyces albus J1074
Subsystem of KEGG-2 (Salb-GEM), a genome-scale metabolic model of Streptomyces albus J1074. It holds 3 reactions and 1 gene.

1. vestitone:NADP+ oxidoreductase, EC 1.3.1.45
   NADPH + H+ + 2'-Hydroxyformononetin ⇌ NADP+ + (-)-Vestitone  (system)
   Genes: WP_037844284.1
   Note: Included by getKEGGModelFromOrganism (using HMMs)

2. (+)-sophorol:NADP+ oxidoreductase, EC 1.3.1.45
   NADPH + H+ + 2',7-Dihydroxy-4',5'-methylenedioxyisoflavone ⇌ NADP+ + (+)-Sophorol  (system)
   Genes: WP_037844284.1
   Note: Included by getKEGGModelFromOrganism (using HMMs)

3. (-)-sophorol:NADP+ oxidoreductase, EC 1.3.1.45
   NADPH + H+ + 2',7-Dihydroxy-4',5'-methylenedioxyisoflavone → NADP+ + (-)-Sophorol  (system)
   Genes: WP_037844284.1
   Note: Included by getKEGGModelFromOrganism (using HMMs)